Transport in [Clostridium] sp. 26 22 (metagenomic species pangenome msp_0947)
Subsystem of Gut microbiome atlas model msp_0947, a genome-scale metabolic model of [Clostridium] sp. 26 22 (metagenomic species pangenome msp_0947). It holds 126 reactions.
The model file names no subsystems; reactions are grouped by the subsystem or pathway that their identifiers have in BiGG, VMH, KEGG or MetaCyc, so a group may be only a fragment of its pathway.

1. t_Cl
   Cl- [boundary] ⇌ Cl- [cytosol]

2. t_Sulfate
   Sulfate [boundary] ⇌ Sulfate [cytosol]

3. t_Cu2+
   Cu2+ [boundary] ⇌ Cu2+ [cytosol]

4. t_Mg
   Mg [boundary] ⇌ Mg [cytosol]

5. t_Ca2+
   Ca2+ [boundary] ⇌ Ca2+ [cytosol]

6. t_NH3
   NH3 [boundary] ⇌ NH3 [cytosol]

7. t_H2O
   H2O [boundary] ⇌ H2O [cytosol]

8. t_Biomass
   Biomass [boundary] ⇌ Biomass [cytosol]

9. t_Butyrate
   Butyrate [boundary] ⇌ Butyrate [cytosol]

10. t_D-Lactate
   D-Lactate [boundary] ⇌ D-Lactate [cytosol]

11. t_Ethanol
   Ethanol [boundary] ⇌ Ethanol [cytosol]

12. t_Formate
   Formate [boundary] ⇌ Formate [cytosol]

13. t_H2
   H2 [boundary] ⇌ H2 [cytosol]

14. t_L-Lactate
   L-Lactate [boundary] ⇌ L-Lactate [cytosol]

15. t_Nitrite
   Nitrite [boundary] ⇌ Nitrite [cytosol]

16. t_Phosphate
   Phosphate [boundary] ⇌ Phosphate [cytosol]

17. t_Propionate
   Propionate [boundary] ⇌ Propionate [cytosol]

18. t_O2
   O2 [boundary] ⇌ O2 [cytosol]

19. t_D-Glucose
   D-Glucose [boundary] ⇌ D-Glucose [cytosol]

20. t_CO2
   CO2 [boundary] ⇌ CO2 [cytosol]

21. t_Acetate
   Acetate [boundary] ⇌ Acetate [cytosol]

22. t_Succinate
   Succinate [boundary] ⇌ Succinate [cytosol]

23. t_H2S
   H2S [boundary] ⇌ H2S [cytosol]

24. t_Fe2
   Fe2+ [boundary] ⇌ Fe2+ [cytosol]

25. t_fe3
   fe3 [boundary] ⇌ fe3 [cytosol]

26. t_Acetaldehyde
   Acetaldehyde [boundary] ⇌ Acetaldehyde [cytosol]

27. t_Adenosine
   Adenosine [boundary] ⇌ Adenosine [cytosol]

28. t_AMP
   AMP [boundary] ⇌ AMP [cytosol]

29. t_Amylotriose
   Amylotriose [boundary] ⇌ Amylotriose [cytosol]

30. t_BIOT
   BIOT [boundary] ⇌ BIOT [cytosol]

31. t_Cytidine
   Cytidine [boundary] ⇌ Cytidine [cytosol]

32. t_Cytosine
   Cytosine [boundary] ⇌ Cytosine [cytosol]

33. t_DAlanine
   D-Alanine [boundary] ⇌ D-Alanine [cytosol]

34. t_Deoxyadenosine
   Deoxyadenosine [boundary] ⇌ Deoxyadenosine [cytosol]

35. t_Deoxyguanosine
   Deoxyguanosine [boundary] ⇌ Deoxyguanosine [cytosol]

36. t_Deoxyinosine
   Deoxyinosine [boundary] ⇌ Deoxyinosine [cytosol]

37. t_Deoxyuridine
   Deoxyuridine [boundary] ⇌ Deoxyuridine [cytosol]

38. t_DRibose
   D-Ribose [boundary] ⇌ D-Ribose [cytosol]

39. t_Glycerol
   Glycerol [boundary] ⇌ Glycerol [cytosol]

40. t_GSH
   GSH [boundary] ⇌ GSH [cytosol]

41. t_Guanine
   Guanine [boundary] ⇌ Guanine [cytosol]

42. t_H2S2O3
   H2S2O3 [boundary] ⇌ H2S2O3 [cytosol]

43. t_Heme
   Heme [boundary] ⇌ Heme [cytosol]

44. t_Homocysteine
   Homocysteine [boundary] ⇌ Homocysteine [cytosol]

45. t_HYXN
   HYXN [boundary] ⇌ HYXN [cytosol]

46. t_Inosine
   Inosine [boundary] ⇌ Inosine [cytosol]

47. t_LACT
   LACT [boundary] ⇌ LACT [cytosol]

48. t_LAlanine
   L-Alanine [boundary] ⇌ L-Alanine [cytosol]

49. t_LArginine
   L-Arginine [boundary] ⇌ L-Arginine [cytosol]

50. t_LAsparagine
   L-Asparagine [boundary] ⇌ L-Asparagine [cytosol]

51. t_LAspartate
   L-Aspartate [boundary] ⇌ L-Aspartate [cytosol]

52. t_LCysteine
   L-Cysteine [boundary] ⇌ L-Cysteine [cytosol]

53. t_LGlutamate
   L-Glutamate [boundary] ⇌ L-Glutamate [cytosol]

54. t_LGlutamine
   L-Glutamine [boundary] ⇌ L-Glutamine [cytosol]

55. t_LHistidine
   L-Histidine [boundary] ⇌ L-Histidine [cytosol]

56. t_LInositol
   L-Inositol [boundary] ⇌ L-Inositol [cytosol]

57. t_LIsoleucine
   L-Isoleucine [boundary] ⇌ L-Isoleucine [cytosol]

58. t_LLeucine
   L-Leucine [boundary] ⇌ L-Leucine [cytosol]

59. t_LLysine
   L-Lysine [boundary] ⇌ L-Lysine [cytosol]

60. t_LMethionine
   L-Methionine [boundary] ⇌ L-Methionine [cytosol]

61. t_LPhenylalanine
   L-Phenylalanine [boundary] ⇌ L-Phenylalanine [cytosol]

62. t_LThreonine
   L-Threonine [boundary] ⇌ L-Threonine [cytosol]

63. t_LTryptophan
   L-Tryptophan [boundary] ⇌ L-Tryptophan [cytosol]

64. t_LTyrosine
   L-Tyrosine [boundary] ⇌ L-Tyrosine [cytosol]

65. t_LValine
   L-Valine [boundary] ⇌ L-Valine [cytosol]

66. t_Maltose
   Maltose [boundary] ⇌ Maltose [cytosol]

67. t_Niacin
   Niacin [boundary] ⇌ Niacin [cytosol]

68. t_Ornithine
   Ornithine [boundary] ⇌ Ornithine [cytosol]

69. t_PPi
   PPi [boundary] ⇌ PPi [cytosol]

70. t_Pyridoxol
   Pyridoxol [boundary] ⇌ Pyridoxol [cytosol]

71. t_XAN
   XAN [boundary] ⇌ XAN [cytosol]

72. t_5Deoxyadenosine
   5'-Deoxyadenosine [boundary] ⇌ 5'-Deoxyadenosine [cytosol]

73. t_Acetoacetate
   Acetoacetate [boundary] ⇌ Acetoacetate [cytosol]

74. t_Calomide
   Calomide [boundary] ⇌ Calomide [cytosol]

75. t_Cbl
   Cbl [boundary] ⇌ Cbl [cytosol]

76. t_CysGly
   Cys-Gly [boundary] ⇌ Cys-Gly [cytosol]

77. t_Glycine
   Glycine [boundary] ⇌ Glycine [cytosol]

78. t_Glycolaldehyde
   Glycolaldehyde [boundary] ⇌ Glycolaldehyde [cytosol]

79. t_LProline
   L-Proline [boundary] ⇌ L-Proline [cytosol]

80. t_Maltohexaose
   Maltohexaose [boundary] ⇌ Maltohexaose [cytosol]

81. t_Methanol
   Methanol [boundary] ⇌ Methanol [cytosol]

82. t_NAcetylDglucosamine
   N-Acetyl-D-glucosamine [boundary] ⇌ N-Acetyl-D-glucosamine [cytosol]

83. t_PM
   PM [boundary] ⇌ PM [cytosol]

84. t_Putrescine
   Putrescine [boundary] ⇌ Putrescine [cytosol]

85. t_Pyridoxal
   Pyridoxal [boundary] ⇌ Pyridoxal [cytosol]

86. t_Riboflavin
   Riboflavin [boundary] ⇌ Riboflavin [cytosol]

87. t_Spermidine
   Spermidine [boundary] ⇌ Spermidine [cytosol]

88. t_Taurine
   Taurine [boundary] ⇌ Taurine [cytosol]

89. t_Thiamin
   Thiamin [boundary] ⇌ Thiamin [cytosol]

90. t_Thymidine
   Thymidine [boundary] ⇌ Thymidine [cytosol]

91. t_Uracil
   Uracil [boundary] ⇌ Uracil [cytosol]

92. t_Uridine
   Uridine [boundary] ⇌ Uridine [cytosol]

93. t_Mn2+
   Mn2+ [boundary] ⇌ Mn2+ [cytosol]

94. t_Formaldehyde
   Formaldehyde [boundary] ⇌ Formaldehyde [cytosol]

95. t_Fumarate
   Fumarate [boundary] ⇌ Fumarate [cytosol]

96. t_Adenine
   Adenine [boundary] ⇌ Adenine [cytosol]

97. t_Nicotinamide
   Nicotinamide [boundary] ⇌ Nicotinamide [cytosol]

98. t_4-Hydroxybenzoate
   4-Hydroxybenzoate [boundary] ⇌ 4-Hydroxybenzoate [cytosol]

99. t_Co2+
   Co2+ [boundary] ⇌ Co2+ [cytosol]

100. t_D-Glutamate
   D-Glutamate [boundary] ⇌ D-Glutamate [cytosol]

101. t_Chorismate
   Chorismate [boundary] ⇌ Chorismate [cytosol]

102. t_Folate
   Folate [boundary] ⇌ Folate [cytosol]

103. t_Siroheme
   Siroheme [boundary] ⇌ Siroheme [cytosol]

104. t_Ubiquinone-8
   Ubiquinone-8 [boundary] ⇌ Ubiquinone-8 [cytosol]

105. t_2-Oxobutyrate
   2-Oxobutyrate [boundary] ⇌ 2-Oxobutyrate [cytosol]

106. t_3MOP
   3MOP [boundary] ⇌ 3MOP [cytosol]

107. t_Glycerol-3-phosphate
   Glycerol-3-phosphate [boundary] ⇌ Glycerol-3-phosphate [cytosol]

108. t_H+
   H+ [boundary] ⇌ H+ [cytosol]

109. t_indol
   indol [boundary] ⇌ indol [cytosol]

110. t_Nicotinamide ribonucleotide
   Nicotinamide ribonucleotide [boundary] ⇌ Nicotinamide ribonucleotide [cytosol]

111. t_PAN
   PAN [boundary] ⇌ PAN [cytosol]

112. t_Pyridoxal phosphate
   Pyridoxal phosphate [boundary] ⇌ Pyridoxal phosphate [cytosol]

113. t_Zn2+
   Zn2+ [boundary] ⇌ Zn2+ [cytosol]

114. t_1,2-Diacyl-sn-glycerol dioctadecanoyl
   1,2-Diacyl-sn-glycerol dioctadecanoyl [boundary] ⇌ 1,2-Diacyl-sn-glycerol dioctadecanoyl [cytosol]

115. t_meso-2,6-Diaminopimelate
   meso-2,6-Diaminopimelate [boundary] ⇌ meso-2,6-Diaminopimelate [cytosol]

116. t_L-Serine
   L-Serine [boundary] ⇌ L-Serine [cytosol]

117. t_D-Fructose
   D-Fructose [boundary] ⇌ D-Fructose [cytosol]

118. t_beta D-Galactose
   beta D-Galactose [boundary] ⇌ beta D-Galactose [cytosol]

119. t_L-Fucose
   L-Fucose [boundary] ⇌ L-Fucose [cytosol]

120. t_Starch
   Starch [boundary] ⇌ Starch [cytosol]

121. t_octanoate
   octanoate [boundary] ⇌ octanoate [cytosol]

122. t_Amylose
   Amylose [boundary] ⇌ Amylose [cytosol]

123. t_Isovaleric_acid
   Isovaleric acid [boundary] ⇌ Isovaleric acid [cytosol]

124. t_H2O2
   H2O2 [boundary] ⇌ H2O2 [cytosol]

125. t_Nitric_oxide
   NO [boundary] ⇌ NO [cytosol]

126. t_Sulfite
   Sulfite [boundary] ⇌ Sulfite [cytosol]